Carbohydrates and related molecules in an organism or community that the file does not name
Subsystem of lane122s000721_shovill (franciscozorrilla/soil_auxo), a genome-scale metabolic model of an organism or community that the file does not name. It holds 24 reactions and 29 genes.
The model file names no subsystems; reactions are grouped by the subsystem or pathway that their identifiers have in BiGG, VMH, KEGG or MetaCyc, so a group may be only a fragment of its pathway.

1. Alpha amylase (AAMYL_1), EC 3.2.1.1
   Starch -> Dextrin  (extracellular space)
   Genes: contig00707_1

2. Aldehyde dehydrogenase  propanal  NAD (ALDD3)
   H2O + Nicotinamide adenine dinucleotide + Propanal -> 2 H+ + Nicotinamide adenine dinucleotide - reduced + Propionate (n-C3:0)  (cytosol)
   Genes: contig00147_4 or contig00160_3 or contig00325_2

3. Aldehyde dehydrogenase  aminoacetaldehyde  NAD (ALDD31_1)
   Aminoacetaldehyde C2H5NO + H2O + Nicotinamide adenine dinucleotide -> Glycine + 2 H+ + Nicotinamide adenine dinucleotide - reduced  (cytosol)
   Genes: contig00147_4 or contig00160_3 or contig00325_2

4. Aldehyde dehydrogenase  methylmalonate semialdehyde  NAD (ALDD4x)
   H2O + S Methylmalonate semialdehyde + Nicotinamide adenine dinucleotide -> 2 H+ + Methylmalonate + Nicotinamide adenine dinucleotide - reduced  (cytosol)
   Genes: contig00147_4 or contig00160_3 or contig00325_2

5. Aldehyde dehydrogenase  hexanal  NAD (ALDD6), EC 1.2.1.3, 1.2.1.36, 1.2.1.48, 1.2.1.5
   H2O + Hexanal + Nicotinamide adenine dinucleotide -> 2 H+ + Hexanoate (n-C6:0) + Nicotinamide adenine dinucleotide - reduced  (cytosol)
   Genes: contig00147_4 or contig00160_3 or contig00325_2

6. Arabinose reductase (ARABRr), EC 1.1.1.2, 1.1.1.21
   L-Arabinose + H+ + Nicotinamide adenine dinucleotide phosphate - reduced <-> L Arabinitol + Nicotinamide adenine dinucleotide phosphate  (cytosol)
   Genes: contig00198_3 or contig00326_2

7. Beta glucosidase  cellobiose (BG_CELLB), EC 3.2.1.21, 3.2.1.74
   Cellobiose + H2O -> 2 D-Glucose  (extracellular space)
   Genes: contig00179_2

8. Beta glucosidase  methyl alpha D glucoside (BG_MADG), EC 3.2.1.21
   H2O + Alpha Methyl D glucoside -> D-Glucose + Methanol  (extracellular space)
   Genes: contig00179_2

9. Beta glucosidase (BG_MBDG), EC 3.2.1.21
   H2O + Beta Methylglucoside -> D-Glucose + Methanol  (extracellular space)
   Genes: contig00179_2

10. FORAMD, EC 3.5.1.49
   Formamide + H2O -> Formate + Ammonium  (cytosol)

11. Galactarate dehydratase (GALCTD_1), EC 4.2.1.42
   D Galactarate -> 5 Dehydro 4 deoxy D glucarate + H2O  (cytosol)
   Genes: contig00003_18

12. 5 dehydro 4 deoxyglucarate dehydratase (D4DGCD)
   5 Dehydro 4 deoxy D glucarate + H+ -> 2 5 Dioxopentanoate + CO2 + H2O  (cytosol)
   Genes: contig00003_23

13. Glucarate dehydratase (GLCRD_1), EC 4.2.1.40
   D-Glucarate -> 5 Dehydro 4 deoxy D glucarate + H2O  (cytosol)
   Genes: contig00003_20

14. Glyoxalate carboligase (GLXCBL), EC 4.1.1.47
   2 Glyoxylate + H+ -> 2 Hydroxy 3 oxopropanoate + CO2  (cytosol)
   Genes: contig00107_1

15. 2 hydroxy 3 oxopropionate reductase  NAD (HOXPRx), EC 1.1.1.60
   (R)-Glycerate + Nicotinamide adenine dinucleotide <-> 2 Hydroxy 3 oxopropanoate + H+ + Nicotinamide adenine dinucleotide - reduced  (cytosol)
   Genes: contig00433_2

16. Gluconokinase (GNKr), EC 2.7.1.12
   ATP + D Gluconate <-> 6-Phospho-D-gluconate + ADP + H+  (cytosol)
   Genes: contig00174_3

17. Inositol catabolic reactions  lumped (INSCR)
   2-Inosose + ATP -> ADP + Dihydroxyacetone phosphate + 2 H+ + Malonate semialdehyde  (cytosol)
   Genes: contig00013_12 and contig00013_13 and contig00013_14 and contig00013_15 and contig00013_7

18. Alpha N arabinofuranosidase (LAAF)
   Alpha L Arabinan + 3 H2O -> 3 L-Arabinose  (extracellular space)
   Genes: contig00015_8 or contig00630_1

19. Methyl cis aconitase (MCA)
   2-Methylcitrate <-> Methylisocitrate  (cytosol)
   Genes: contig00044_4

20. Maltodextrin glucosidase  dextrin (MLTG6)
   Dextrin + 2 H2O -> 2 D-Glucose  (cytosol)
   Genes: contig00086_5

21. B phosphoglucomutase (PGMT_B), EC 5.4.2.6
   Beta D glucose 6 phosphate <-> Beta D Glucose 1 phosphate  (cytosol)
   Genes: contig00086_6

22. Salicin 6 phosphate glucohydrolase (S6PG), EC 3.2.1.86
   H2O + Salicin 6-phosphate -> 2 Hydroxymethyl phenol + D-Glucose 6-phosphate  (cytosol)
   Genes: contig00004_20 or contig00191_4

23. Succinate dehydrogenase (SUCD5_BS)
   Flavin adenine dinucleotide reduced [cytosol] + 2 H+ [extracellular space] + Menaquinone 7 [cytosol] -> Flavin adenine dinucleotide oxidized [cytosol] + 2 H+ [cytosol] + Menaquinol 7 [cytosol]
   Genes: contig00117_7 and contig00117_8 and contig01063_2

24. Tartrate decarboxylase (TARTDC), EC 4.1.1.73
   H+ + L-tartrate -> CO2 + (R)-Glycerate  (cytosol)
   Genes: contig00016_14

Genes: contig00707_1, contig00147_4, contig00160_3, contig00325_2, contig00198_3, contig00326_2, contig00179_2, contig00003_23, contig00003_18, contig00003_20, contig00107_1, contig00174_3, contig00433_2, contig00013_12, contig00013_13, contig00013_14, contig00013_15, contig00013_7, contig00015_8, contig00630_1, contig00044_4, contig00086_5, contig00086_6, contig00004_20, contig00191_4, contig00117_7, contig00117_8, contig01063_2, contig00016_14